A KEGG organism pathway
Organism: Yersinia pestis A1122 (Prokaryotes > Bacteria > Enterobacteria > Yersinia)
Genes are placed on KEGG's reference pathway by orthology. The organism may not use every step.

## Reaction sequence 1
1. ADP => dADP. dADP + Thioredoxin disulfide + H2O <=> Thioredoxin + ADP (R02017, EC 1.17.4.1). Catalysed by ribonucleoside-diphosphate reductase alpha chain: A1122_12840, A1122_19960; ribonucleoside-diphosphate reductase beta chain: nrdF (A1122_12845), nrdB (A1122_19955).
2. dADP <=> dATP. ATP + dADP <=> ADP + dATP (R01137, EC 2.7.4.6). Catalysed by nucleoside-diphosphate kinase: ndk (A1122_11730).
3. New starting compound: GDP => dGDP. dGDP + Thioredoxin disulfide + H2O <=> GDP + Thioredoxin (R02019, EC 1.17.4.1). Catalysed by ribonucleoside-diphosphate reductase alpha chain: A1122_12840, A1122_19960; ribonucleoside-diphosphate reductase beta chain: nrdF, nrdB.
4. dGDP <=> dGTP. ATP + dGDP <=> ADP + dGTP (R01857, EC 2.7.4.6). Catalysed by nucleoside-diphosphate kinase: ndk.
5. New starting compound: CDP => dCDP. dCDP + Thioredoxin disulfide + H2O <=> Thioredoxin + CDP (R02024, EC 1.17.4.1). Catalysed by ribonucleoside-diphosphate reductase alpha chain: A1122_12840, A1122_19960; ribonucleoside-diphosphate reductase beta chain: nrdF, nrdB.
6. dCDP <=> dCTP. ATP + dCDP <=> ADP + dCTP (R02326, EC 2.7.4.6). Catalysed by nucleoside-diphosphate kinase: ndk.
7. New starting compound: UDP <=> dUDP. dUDP + Thioredoxin disulfide + H2O <=> Thioredoxin + UDP (R02018, EC 1.17.4.1). Catalysed by ribonucleoside-diphosphate reductase alpha chain: A1122_12840, A1122_19960; ribonucleoside-diphosphate reductase beta chain: nrdF, nrdB.
8. dUDP <=> dUTP. ATP + dUDP <=> ADP + dUTP (R02331, EC 2.7.4.6). Catalysed by nucleoside-diphosphate kinase: ndk.

## Reaction sequence 2
1. UDP <=> dUDP. Reaction R02018 (A1122_12840, A1122_19960, nrdF, nrdB), as in step 7 of reaction sequence 1.
2. dUDP <=> dUTP. Reaction R02331 (ndk), as in step 8 of reaction sequence 1.
3. dUTP => dUMP. dUTP + H2O <=> dUMP + Diphosphate (R02100, EC 3.6.1.23). Catalysed by dUTP diphosphatase: dut (A1122_04910).
4. dUMP => dTMP. dUMP + 5,10-Methylenetetrahydrofolate <=> Dihydrofolate + dTMP (R02101, EC 2.1.1.45). Catalysed by thymidylate synthase: thyA (A1122_01120).
5. dTMP => dTDP. ATP + dTMP <=> ADP + dTDP (R02094, EC 2.7.4.9). Catalysed by dTMP kinase: tmk (A1122_17855).
6. dTDP <=> dTTP. ATP + dTDP <=> ADP + dTTP (R02093, EC 2.7.4.6). Catalysed by nucleoside-diphosphate kinase: ndk.

## Reaction sequence 3
1. IMP => Xanthosine 5'-phosphate. IMP + NAD+ + H2O <=> Xanthosine 5'-phosphate + NADH + H+ (R01130, EC 1.1.1.205). Catalysed by IMP dehydrogenase: A1122_11660.
2. Xanthosine 5'-phosphate => GMP. ATP + Xanthosine 5'-phosphate + Ammonia <=> AMP + Diphosphate + GMP (R01230, EC 6.3.5.2). Catalysed by GMP synthase (glutamine-hydrolysing): guaA (A1122_11650). Alternatively: ATP + Xanthosine 5'-phosphate + L-Glutamine + H2O <=> AMP + Diphosphate + GMP + L-Glutamate (R01231, EC 6.3.5.2). Catalysed by GMP synthase (glutamine-hydrolysing): guaA.
3. GMP <=> GDP. ATP + GMP <=> ADP + GDP (R00332, EC 2.7.4.8). Catalysed by guanylate kinase: gmk (A1122_04945).
4. GDP <=> GTP. ATP + GDP <=> ADP + GTP (R00330, EC 2.7.4.6). Catalysed by nucleoside-diphosphate kinase: ndk.

## Reaction sequence 4
1. UMP <=> UDP. ATP + UMP <=> ADP + UDP (R00158, EC 2.7.4.22). Catalysed by uridylate kinase: pyrH (A1122_20790).
2. UDP <=> UTP. ATP + UDP <=> ADP + UTP (R00156, EC 2.7.4.6). Catalysed by nucleoside-diphosphate kinase: ndk.
3. UTP => CTP. ATP + UTP + Ammonia <=> ADP + Orthophosphate + CTP (R00571, EC 6.3.4.2). Catalysed by CTP synthase: pyrG (A1122_09040). Alternatively: ATP + UTP + L-Glutamine + H2O <=> ADP + Orthophosphate + CTP + L-Glutamate (R00573, EC 6.3.4.2). Catalysed by CTP synthase: pyrG.
4. CTP <=> CDP. ATP + CDP <=> ADP + CTP (R00570, EC 2.7.4.6). Catalysed by nucleoside-diphosphate kinase: ndk.

## Reaction sequence 5
1. IMP => N6-(1,2-Dicarboxyethyl)-AMP. GTP + IMP + L-Aspartate <=> GDP + Orthophosphate + N6-(1,2-Dicarboxyethyl)-AMP (R01135, EC 6.3.4.4). Catalysed by adenylosuccinate synthase: A1122_03230.
2. N6-(1,2-Dicarboxyethyl)-AMP => AMP. N6-(1,2-Dicarboxyethyl)-AMP <=> Fumarate + AMP (R01083, EC 4.3.2.2). Catalysed by adenylosuccinate lyase: A1122_17700.
3. AMP <=> ADP. ATP + AMP <=> 2 ADP (R00127, EC 2.7.4.3). Catalysed by adenylate kinase: adk (A1122_10370).
4. ADP <=> ATP. ATP + NDP <=> ADP + Nucleoside triphosphate (R00331, EC 2.7.4.6). Catalysed by nucleoside-diphosphate kinase: ndk.

## Reaction sequence 6 (genes listed for only part of it)
1. AMP => IMP. Reaction R00181. No gene is listed for this step.
2. IMP => Inosine. IMP + H2O <=> Inosine + Orthophosphate (R01126, EC 3.1.3.5, 3.1.3.-). Catalysed by 5'-nucleotidase: A1122_12975; 5'/3'-nucleotidase: surE (A1122_09140); 5'-nucleotidase / UDP-sugar diphosphatase: A1122_10495, A1122_10500; GMP/IMP 5'-nucleotidase: A1122_04435.
3. From the substrate of step 1: AMP => Adenosine. AMP + H2O <=> Adenosine + Orthophosphate (R00183, EC 3.1.3.5). Catalysed by 5'-nucleotidase: A1122_12975; 5'/3'-nucleotidase: surE; 5'-nucleotidase / UDP-sugar diphosphatase: A1122_10495, A1122_10500.
4. Adenosine => Inosine. Adenosine + H2O <=> Inosine + Ammonia (R01560, EC 3.5.4.4). Catalysed by purine-nucleoside/S-methyl-5'-thioadenosine phosphorylase / adenosine deaminase: A1122_09595.
5. Inosine <=> Hypoxanthine. Inosine + Orthophosphate <=> Hypoxanthine + alpha-D-Ribose 1-phosphate (R01863, EC 2.4.2.1). Catalysed by purine-nucleoside phosphorylase: A1122_19740; purine-nucleoside phosphorylase: deoD (A1122_02880); purine-nucleoside/S-methyl-5'-thioadenosine phosphorylase / adenosine deaminase: A1122_09595; purine/pyrimidine-nucleoside phosphorylase: A1122_09905.
6. Hypoxanthine => Xanthine. Reaction R01768 or R01769. No gene is listed for this step.
7. Xanthine => Urate. Reaction R02103 or R02107. No gene is listed for this step.

## Reaction sequence 7 (genes listed for only part of it)
1. GMP => Guanosine. GMP + H2O <=> Guanosine + Orthophosphate (R01227, EC 3.1.3.5, 3.1.3.-). Catalysed by 5'-nucleotidase: A1122_12975; 5'/3'-nucleotidase: surE; 5'-nucleotidase / UDP-sugar diphosphatase: A1122_10495, A1122_10500; GMP/IMP 5'-nucleotidase: A1122_04435.
2. Guanosine <=> Guanine. Guanosine + Orthophosphate <=> Guanine + alpha-D-Ribose 1-phosphate (R02147, EC 2.4.2.1). Catalysed by purine-nucleoside phosphorylase: A1122_19740; purine-nucleoside phosphorylase: deoD; purine-nucleoside/S-methyl-5'-thioadenosine phosphorylase / adenosine deaminase: A1122_09595; purine/pyrimidine-nucleoside phosphorylase: A1122_09905.
3. Guanine => Xanthine. Reaction R01676. No gene is listed for this step.
4. Xanthine => Urate. Reaction R02103 or R02107. No gene is listed for this step.

## Further reactions
AMP => Adenine. AMP + H2O <=> Adenine + D-Ribose 5-phosphate (R00182, EC 3.2.2.4). Catalysed by AMP nucleosidase: A1122_14700; pyrimidine/purine-5'-nucleotide nucleosidase: A1122_20855.
Adenine <=> AMP. AMP + Diphosphate <=> Adenine + 5-Phospho-alpha-D-ribose 1-diphosphate (R00190, EC 2.4.2.7). Catalysed by adenine phosphoribosyltransferase: A1122_05735, A1122_10345.
Hypoxanthine => IMP. IMP + Diphosphate <=> Hypoxanthine + 5-Phospho-alpha-D-ribose 1-diphosphate (R01132, EC 2.4.2.8). Catalysed by hypoxanthine phosphoribosyltransferase: A1122_08865.
GMP => IMP. IMP + Ammonia + NADP+ <=> GMP + NADPH + H+ (R01134, EC 1.7.1.7). Catalysed by GMP reductase: A1122_08760.
dGTP => Deoxyguanosine. dGTP + H2O <=> Deoxyguanosine + Triphosphate (R01856, EC 3.1.5.1). Catalysed by dGTPase: dgt (A1122_09010).
dGMP => Deoxyguanosine. dGMP + H2O <=> Deoxyguanosine + Orthophosphate (R01968, EC 3.1.3.5, 3.1.3.89). Catalysed by 5'-nucleotidase: A1122_12975; 5'/3'-nucleotidase: surE; 5'-deoxynucleotidase: A1122_13320; 5'-nucleotidase / UDP-sugar diphosphatase: A1122_10495, A1122_10500.
Deoxyguanosine <=> Guanine. Deoxyguanosine + Orthophosphate <=> Guanine + 2-Deoxy-D-ribose 1-phosphate (R01969, EC 2.4.2.1). Catalysed by purine-nucleoside phosphorylase: A1122_19740; purine-nucleoside phosphorylase: deoD.
Guanine => GMP. GMP + Diphosphate <=> Guanine + 5-Phospho-alpha-D-ribose 1-diphosphate (R01229, EC 2.4.2.22, 2.4.2.8). Catalysed by hypoxanthine phosphoribosyltransferase: A1122_08865; xanthine phosphoribosyltransferase: A1122_09855.
dGMP <=> dGDP. ATP + dGMP <=> ADP + dGDP (R02090, EC 2.7.4.8). Catalysed by guanylate kinase: gmk.
CMP => Cytosine. CMP + H2O <=> Cytosine + D-Ribose 5-phosphate (R00510, EC 3.2.2.10). Catalysed by pyrimidine/purine-5'-nucleotide nucleosidase: A1122_20855.
Cytosine => Uracil. Cytosine + H2O <=> Uracil + Ammonia (R00974, EC 3.5.4.1). Catalysed by cytosine/creatinine deaminase: A1122_04335.
Uracil => UMP. UMP + Diphosphate <=> Uracil + 5-Phospho-alpha-D-ribose 1-diphosphate (R00966, EC 2.4.2.9). Catalysed by uracil phosphoribosyltransferase: upp (A1122_11420).
UMP => Uridine. UMP + H2O <=> Uridine + Orthophosphate (R00963, EC 3.1.3.5, 3.1.3.-). Catalysed by 5'-nucleotidase: A1122_12975; 5'/3'-nucleotidase: surE; pyrimidine 5'-nucleotidase: A1122_14665; 5'-nucleotidase / UDP-sugar diphosphatase: A1122_10495, A1122_10500.
Uridine => UMP. ATP + Uridine <=> ADP + UMP (R00964, EC 2.7.1.48). Catalysed by uridine kinase: A1122_18285.
UMP => Uracil. UMP + H2O <=> Uracil + D-Ribose 5-phosphate (R12955, EC 3.2.2.10). Catalysed by pyrimidine/purine-5'-nucleotide nucleosidase: A1122_20855.
Uridine => UMP. GTP + Uridine <=> GDP + UMP (R00968, EC 2.7.1.48). Catalysed by uridine kinase: A1122_18285.
Uridine <=> Uracil. Uridine + Orthophosphate <=> Uracil + alpha-D-Ribose 1-phosphate (R01876, EC 2.4.2.2, 2.4.2.3). Catalysed by uridine phosphorylase: A1122_06915; purine/pyrimidine-nucleoside phosphorylase: A1122_09905.
CMP => Cytidine. CMP + H2O <=> Cytidine + Orthophosphate (R00511, EC 3.1.3.5, 3.1.3.-). Catalysed by 5'-nucleotidase: A1122_12975; 5'/3'-nucleotidase: surE; pyrimidine 5'-nucleotidase: A1122_14665; 5'-nucleotidase / UDP-sugar diphosphatase: A1122_10495, A1122_10500.
Cytidine => CMP. ATP + Cytidine <=> ADP + CMP (R00513, EC 2.7.1.48). Catalysed by uridine kinase: A1122_18285.
CMP <=> CDP. ATP + CMP <=> ADP + CDP (R00512, EC 2.7.4.25). Catalysed by CMP/dCMP kinase: cmk (A1122_19080).
Cytidine => CMP. GTP + Cytidine <=> GDP + CMP (R00517, EC 2.7.1.48). Catalysed by uridine kinase: A1122_18285.
Cytidine => Uridine. Cytidine + H2O <=> Uridine + Ammonia (R01878, EC 3.5.4.5). Catalysed by cytidine deaminase: A1122_18350.
Cytidine <=> Cytosine. Cytidine + Orthophosphate <=> Cytosine + alpha-D-Ribose 1-phosphate (R02296, EC 2.4.2.2). Catalysed by purine/pyrimidine-nucleoside phosphorylase: A1122_09905.
dCTP => dCMP. dCTP + H2O <=> dCMP + Diphosphate (R01668, EC 3.6.1.65). Catalysed by (d)CTP diphosphatase: A1122_15320.
dUMP => dUDP. ATP + dUMP <=> ADP + dUDP (R02098, EC 2.7.4.9). Catalysed by dTMP kinase: tmk.
dUMP => Deoxyuridine. dUMP + H2O <=> Deoxyuridine + Orthophosphate (R02102, EC 3.1.3.5, 3.1.3.89, 3.1.3.-). Catalysed by 5'-nucleotidase: A1122_12975; 5'/3'-nucleotidase: surE; 5'-deoxynucleotidase: A1122_13320; pyrimidine 5'-nucleotidase: A1122_14665; 5'-nucleotidase / UDP-sugar diphosphatase: A1122_10495, A1122_10500.
Deoxyuridine => dUMP. ATP + Deoxyuridine <=> ADP + dUMP (R02099, EC 2.7.1.21). Catalysed by thymidine kinase: A1122_15270.
dCMP => Deoxycytidine. dCMP + H2O <=> Deoxycytidine + Orthophosphate (R01664, EC 3.1.3.5, 3.1.3.89, 3.1.3.-). Catalysed by 5'-nucleotidase: A1122_12975; 5'/3'-nucleotidase: surE; 5'-deoxynucleotidase: A1122_13320; pyrimidine 5'-nucleotidase: A1122_14665; 5'-nucleotidase / UDP-sugar diphosphatase: A1122_10495, A1122_10500.
dCMP <=> dCDP. ATP + dCMP <=> ADP + dCDP (R01665, EC 2.7.4.25). Catalysed by CMP/dCMP kinase: cmk.
Deoxycytidine => Deoxyuridine. Deoxycytidine + H2O <=> Deoxyuridine + Ammonia (R02485, EC 3.5.4.5). Catalysed by cytidine deaminase: A1122_18350.
dCTP => dUTP. dCTP + H2O <=> dUTP + Ammonia (R02325, EC 3.5.4.13). Catalysed by dCTP deaminase: dcd (A1122_18280).
dTMP => Thymidine. dTMP + H2O <=> Thymidine + Orthophosphate (R01569, EC 3.1.3.5, 3.1.3.89, 3.1.3.-). Catalysed by 5'-nucleotidase: A1122_12975; 5'/3'-nucleotidase: surE; 5'-deoxynucleotidase: A1122_13320; pyrimidine 5'-nucleotidase: A1122_14665; 5'-nucleotidase / UDP-sugar diphosphatase: A1122_10495, A1122_10500.
Thymidine => dTMP. ATP + Thymidine <=> ADP + dTMP (R01567, EC 2.7.1.21). Catalysed by thymidine kinase: A1122_15270.
dTMP => Thymine. dTMP + H2O <=> Thymine + 2-Deoxy-D-ribose 1-phosphate (R12956, EC 3.2.2.10). Catalysed by pyrimidine/purine-5'-nucleotide nucleosidase: A1122_20855.
Thymidine <=> Thymine. Thymidine + Orthophosphate <=> Thymine + 2-Deoxy-D-ribose 1-phosphate (R01570, EC 2.4.2.2, 2.4.2.4). Catalysed by thymidine phosphorylase: A1122_02890, deoA (A1122_02905); purine/pyrimidine-nucleoside phosphorylase: A1122_09905.
dTTP => dTMP. dTTP + H2O <=> dTMP + Diphosphate (R11323, EC 3.6.1.9, 3.6.1.-). Catalysed by nucleoside triphosphate diphosphatase: mazG (A1122_09035); nucleoside triphosphate pyrophosphatase: A1122_07765.
Inosine <=> IMP. ATP + Inosine <=> ADP + IMP (R01131, EC 2.7.1.73). Catalysed by inosine kinase: A1122_10480.
Adenosine <=> Adenine. Adenosine + Orthophosphate <=> Adenine + alpha-D-Ribose 1-phosphate (R01561, EC 2.4.2.1). Catalysed by purine-nucleoside phosphorylase: A1122_19740; purine-nucleoside phosphorylase: deoD; purine-nucleoside/S-methyl-5'-thioadenosine phosphorylase / adenosine deaminase: A1122_09595; purine/pyrimidine-nucleoside phosphorylase: A1122_09905.
Xanthine => Xanthosine 5'-phosphate. Xanthosine 5'-phosphate + Diphosphate <=> Xanthine + 5-Phospho-alpha-D-ribose 1-diphosphate (R02142, EC 2.4.2.22, 2.4.2.8). Catalysed by hypoxanthine phosphoribosyltransferase: A1122_08865; xanthine phosphoribosyltransferase: A1122_09855.
Xanthosine 5'-phosphate => Xanthosine. Xanthosine 5'-phosphate + H2O <=> Xanthosine + Orthophosphate (R02719, EC 3.1.3.5). Catalysed by 5'-nucleotidase: A1122_12975; 5'/3'-nucleotidase: surE; 5'-nucleotidase / UDP-sugar diphosphatase: A1122_10495, A1122_10500.
Xanthosine <=> Xanthine. Xanthosine + Orthophosphate <=> Xanthine + alpha-D-Ribose 1-phosphate (R02297, EC 2.4.2.1). Catalysed by purine-nucleoside phosphorylase: A1122_19740; purine-nucleoside phosphorylase: deoD; purine/pyrimidine-nucleoside phosphorylase: A1122_09905.
ATP => AMP. ATP + H2O <=> AMP + Diphosphate (R00087, EC 3.6.1.9). Catalysed by nucleoside triphosphate diphosphatase: mazG.
ATP => dATP. ATP + Formate <=> dATP + CO2 + H2O (R11634, EC 1.1.98.6). Catalysed by ribonucleoside-triphosphate reductase (formate): A1122_08630.
GTP => GMP. GTP + H2O <=> GMP + Diphosphate (R00426, EC 3.6.1.9). Catalysed by nucleoside triphosphate diphosphatase: mazG.
GTP => dGTP. GTP + Formate <=> dGTP + CO2 + H2O (R11633, EC 1.1.98.6). Catalysed by ribonucleoside-triphosphate reductase (formate): A1122_08630.
UTP => UMP. UTP + H2O <=> UMP + Diphosphate (R00662, EC 3.6.1.9, 3.6.1.-). Catalysed by nucleoside triphosphate diphosphatase: mazG; nucleoside triphosphate pyrophosphatase: A1122_07765; UTP pyrophosphatase: A1122_02140.
UTP => dUTP. UTP + Formate <=> dUTP + CO2 + H2O (R11635, EC 1.1.98.6). Catalysed by ribonucleoside-triphosphate reductase (formate): A1122_08630.
CTP => CMP. CTP + H2O <=> CMP + Diphosphate (R00515, EC 3.6.1.65, 3.6.1.9, 3.6.1.-). Catalysed by nucleoside triphosphate diphosphatase: mazG; nucleoside triphosphate pyrophosphatase: A1122_07765; (d)CTP diphosphatase: A1122_15320.
CTP => dCTP. CTP + Formate <=> dCTP + CO2 + H2O (R11636, EC 1.1.98.6). Catalysed by ribonucleoside-triphosphate reductase (formate): A1122_08630.
Guanosine <=> GMP. ATP + Guanosine <=> ADP + GMP (R01228, EC 2.7.1.73). Catalysed by inosine kinase: A1122_10480.
XTP => Xanthosine 5'-phosphate. XTP + H2O <=> Xanthosine 5'-phosphate + Diphosphate (R02720, EC 3.6.1.66). Catalysed by XTP/dITP diphosphohydrolase: A1122_00280.
dIDP <=> dITP. ATP + dIDP <=> ADP + dITP (R03530, EC 2.7.4.6). Catalysed by nucleoside-diphosphate kinase: ndk.
dITP => 2'-Deoxyinosine 5'-phosphate. dITP + H2O <=> 2'-Deoxyinosine 5'-phosphate + Diphosphate (R03531, EC 3.6.1.66). Catalysed by XTP/dITP diphosphohydrolase: A1122_00280.
2'-Deoxyinosine 5'-phosphate => Deoxyinosine. 2'-Deoxyinosine 5'-phosphate + H2O <=> Deoxyinosine + Orthophosphate (R12958, EC 3.1.3.5, 3.1.3.89). Catalysed by 5'-nucleotidase: A1122_12975; 5'/3'-nucleotidase: surE; 5'-deoxynucleotidase: A1122_13320; 5'-nucleotidase / UDP-sugar diphosphatase: A1122_10495, A1122_10500.
Deoxyinosine <=> Hypoxanthine. Deoxyinosine + Orthophosphate <=> Hypoxanthine + 2-Deoxy-D-ribose 1-phosphate (R02748, EC 2.4.2.1). Catalysed by purine-nucleoside phosphorylase: A1122_19740; purine-nucleoside phosphorylase: deoD.
XTP => XDP. XTP + H2O <=> XDP + Orthophosphate (R12589, EC 3.6.1.73). Catalysed by inosine/xanthosine triphosphatase: A1122_02810.
ITP => IDP. ITP + H2O <=> IDP + Orthophosphate (R00719, EC 3.6.1.73). Catalysed by inosine/xanthosine triphosphatase: A1122_02810.
IDP <=> ITP. ATP + IDP <=> ADP + ITP (R00722, EC 2.7.4.6). Catalysed by nucleoside-diphosphate kinase: ndk.
dAMP <=> dADP. ATP + dAMP <=> ADP + dADP (R01547, EC 2.7.4.3). Catalysed by adenylate kinase: adk.
dAMP => Deoxyadenosine. dAMP + H2O <=> Deoxyadenosine + Orthophosphate (R02088, EC 3.1.3.5, 3.1.3.89). Catalysed by 5'-nucleotidase: A1122_12975; 5'/3'-nucleotidase: surE; 5'-deoxynucleotidase: A1122_13320; 5'-nucleotidase / UDP-sugar diphosphatase: A1122_10495, A1122_10500.
Deoxyadenosine <=> Adenine. Deoxyadenosine + Orthophosphate <=> Adenine + 2-Deoxy-D-ribose 1-phosphate (R02557, EC 2.4.2.1). Catalysed by purine-nucleoside phosphorylase: A1122_19740; purine-nucleoside phosphorylase: deoD.

This pathway is Nucleotide metabolism - Yersinia pestis A1122.
KEGG pathway ypt01232
Class: Pathway map

## Modules complete in this genome
Adenine ribonucleotide biosynthesis, IMP => ADP,ATP (M00049)
Guanine ribonucleotide biosynthesis, IMP => GDP,GTP (M00050)
Pyrimidine ribonucleotide biosynthesis, UMP => UDP/UTP,CDP/CTP (M00052)
Deoxyribonucleotide biosynthesis, ADP/GDP/CDP/UDP => dATP/dGTP/dCTP/dUTP (M00053)
Pyrimidine deoxyribonucleotide biosynthesis, UDP => dTTP (M00938)
